Pathway: Biosynthesis of secondary metabolites - Geminocystis sp. NIES-3709 (part 3 of 3)
KEGG pathway gen01110
Organism: Geminocystis sp. NIES-3709 (Prokaryotes > Bacteria > Cyanobacteriota > Geminocystis)
Projected from a reference pathway through KEGG orthologs, so not all of it need apply to this organism.

[Further reactions]
  L-Proline <=> (S)-1-Pyrroline-5-carboxylate. L-Proline + Quinone <=> (S)-1-Pyrroline-5-carboxylate + Hydroquinone (R01253, EC 1.5.5.2). Catalysed by RHH-type transcriptional regulator, proline utilization regulon repressor / proline dehydrogenase / delta 1-pyrroline-5-carboxylate dehydrogenase: GM3709_801.
  Links Triacylglycerol and 1,2-Diacyl-sn-glycerol. Triacylglycerol + H2O <=> 1,2-Diacyl-sn-glycerol + Fatty acid (R02250, EC 3.1.1.3). Catalysed by triacylglycerol lipase: GM3709_416.
  Phosphatidate <=> CDP-diacylglycerol. CTP + Phosphatidate <=> Diphosphate + CDP-diacylglycerol (R01799, EC 2.7.7.41). Catalysed by phosphatidate cytidylyltransferase: GM3709_2497.
  Phosphatidate <=> 1-Acyl-sn-glycerol 3-phosphate. Phosphatidate + CoA <=> 1-Acyl-sn-glycerol 3-phosphate + Acyl-CoA (R02241, EC 2.3.1.51). Catalysed by 1-acyl-sn-glycerol-3-phosphate acyltransferase: GM3709_827.
  1,2-Diacyl-sn-glycerol <=> Phosphatidate. ATP + 1,2-Diacyl-sn-glycerol <=> ADP + Phosphatidate (R02240, EC 2.7.1.107). Catalysed by diacylglycerol kinase (ATP): GM3709_573.
  Links Triacylglycerol and 1,2-Diacyl-sn-glycerol. Triacylglycerol + CoA <=> 1,2-Diacyl-sn-glycerol + Acyl-CoA (R02251, EC 2.3.1.20). Catalysed by diacylglycerol/phytol O-acyltransferase: GM3709_818.
  ADP <=> ATP. ATP + NDP <=> ADP + Nucleoside triphosphate (R00331, EC 2.7.4.6). Catalysed by nucleoside-diphosphate kinase: GM3709_598.
  L-Glutamate 5-semialdehyde <=> L-Glutamyl 5-phosphate. L-Glutamate 5-semialdehyde + Orthophosphate + NADP+ <=> L-Glutamyl 5-phosphate + NADPH + H+ (R03313, EC 1.2.1.41). Catalysed by glutamate-5-semialdehyde dehydrogenase: GM3709_1857, GM3709_959.
  N-Acetyl-L-glutamate 5-semialdehyde <=> N-Acetyl-L-glutamate 5-phosphate. N-Acetyl-L-glutamate 5-semialdehyde + Orthophosphate + NADP+ <=> N-Acetyl-L-glutamate 5-phosphate + NADPH + H+ (R03443, EC 1.2.1.38). Catalysed by N-acetyl-gamma-glutamyl-phosphate reductase: GM3709_1824.
  S-Adenosylmethioninamine + Putrescine <=> Spermidine. S-Adenosylmethioninamine + Putrescine <=> 5'-Methylthioadenosine + Spermidine (R01920, EC 2.5.1.16). Catalysed by spermidine synthase: GM3709_601.
  L-Ornithine <=> L-Proline. L-Ornithine <=> L-Proline + Ammonia (R00671, EC 4.3.1.12). Catalysed by arginine dihydrolase / ornithine cyclodeaminase: GM3709_1472.
  sn-Glycerol 3-phosphate <=> Glycerone phosphate. sn-Glycerol 3-phosphate + NAD+ <=> Glycerone phosphate + NADH + H+ (R00842, EC 1.1.1.94). Catalysed by glycerol-3-phosphate dehydrogenase (NAD(P)+): GM3709_3265.
  sn-Glycerol 3-phosphate <=> Glycerone phosphate. sn-Glycerol 3-phosphate + NADP+ <=> Glycerone phosphate + NADPH + H+ (R00844, EC 1.1.1.94). Catalysed by glycerol-3-phosphate dehydrogenase (NAD(P)+): GM3709_3265.
  sn-Glycerol 3-phosphate <=> 1-Acyl-sn-glycerol 3-phosphate. Acyl phosphate + sn-Glycerol 3-phosphate <=> 1-Acyl-sn-glycerol 3-phosphate + Orthophosphate (R12241, EC 2.3.1.275). Catalysed by acyl phosphate:glycerol-3-phosphate acyltransferase: GM3709_1386.
  D-Ribulose 5-phosphate <=> D-Xylulose 5-phosphate (R01529, EC 5.1.3.1). Catalysed by ribulose-phosphate 3-epimerase: GM3709_1223.
  3-Methoxy-4-hydroxy-5-polyprenylbenzoate <=> 2-Polyprenyl-6-methoxyphenol. 3-Methoxy-4-hydroxy-5-polyprenylbenzoate <=> 2-Polyprenyl-6-methoxyphenol + CO2 (R08772, EC 4.1.1.130). Catalysed by 4-hydroxy-3-methoxy-5-polyprenylbenzoate decarboxylase: GM3709_2967.
  2-Polyprenyl-6-methoxyphenol <=> 2-Polyprenyl-6-methoxy-1,4-benzoquinone. 2-Polyprenyl-6-methoxyphenol + Oxygen <=> 2-Polyprenyl-6-methoxy-1,4-benzoquinone + H2O (R08773, EC 1.14.13.-). Catalysed by 2-octaprenyl-6-methoxyphenol hydroxylase: GM3709_1932.
  D-Fructose 6-phosphate <=> D-Fructose 1,6-bisphosphate. ATP + D-Fructose 6-phosphate <=> ADP + D-Fructose 1,6-bisphosphate (R00756, EC 2.7.1.11). Catalysed by ATP-dependent phosphofructokinase / diphosphate-dependent phosphofructokinase: GM3709_968.
  D-Fructose 1,6-bisphosphate <=> Glycerone phosphate + D-Glyceraldehyde 3-phosphate (R01068, EC 4.1.2.13). Catalysed by fructose-bisphosphate aldolase, class II: GM3709_197.
  D-Glyceraldehyde 3-phosphate <=> Glycerone phosphate (R01015, EC 5.3.1.1). Catalysed by triosephosphate isomerase (TIM): GM3709_409.
  D-Glyceraldehyde 3-phosphate <=> 3-Phospho-D-glyceroyl phosphate. D-Glyceraldehyde 3-phosphate + Orthophosphate + NAD+ <=> 3-Phospho-D-glyceroyl phosphate + NADH + H+ (R01061, EC 1.2.1.12, 1.2.1.59). Catalysed by glyceraldehyde 3-phosphate dehydrogenase (phosphorylating): GM3709_2495; glyceraldehyde-3-phosphate dehydrogenase (NAD(P)+) (phosphorylating): GM3709_2641.
  D-Glyceraldehyde 3-phosphate <=> 3-Phospho-D-glyceroyl phosphate. D-Glyceraldehyde 3-phosphate + Orthophosphate + NADP+ <=> 3-Phospho-D-glyceroyl phosphate + NADPH + H+ (R01063, EC 1.2.1.59). Catalysed by glyceraldehyde-3-phosphate dehydrogenase (NAD(P)+) (phosphorylating): GM3709_2641.
  D-Glyceraldehyde 3-phosphate + D-Fructose 6-phosphate <=> D-Erythrose 4-phosphate + D-Xylulose 5-phosphate. D-Fructose 6-phosphate + D-Glyceraldehyde 3-phosphate <=> D-Erythrose 4-phosphate + D-Xylulose 5-phosphate (R01067, EC 2.2.1.1). Catalysed by transketolase: GM3709_2904.
  D-Glyceraldehyde 3-phosphate + Sedoheptulose 7-phosphate <=> D-Xylulose 5-phosphate + D-Ribose 5-phosphate. Sedoheptulose 7-phosphate + D-Glyceraldehyde 3-phosphate <=> D-Ribose 5-phosphate + D-Xylulose 5-phosphate (R01641, EC 2.2.1.1). Catalysed by transketolase: GM3709_2904.
  D-Ribose 5-phosphate <=> 5-Phospho-alpha-D-ribose 1-diphosphate. ATP + D-Ribose 5-phosphate <=> AMP + 5-Phospho-alpha-D-ribose 1-diphosphate (R01049, EC 2.7.6.1). Catalysed by ribose-phosphate pyrophosphokinase: GM3709_1665, GM3709_1996.
  D-Ribose 5-phosphate <=> D-Ribulose 5-phosphate (R01056, EC 5.3.1.6). Catalysed by ribose 5-phosphate isomerase A: GM3709_1939.
  D-Glyceraldehyde 3-phosphate + Sedoheptulose 7-phosphate <=> D-Erythrose 4-phosphate + D-Fructose 6-phosphate. Sedoheptulose 7-phosphate + D-Glyceraldehyde 3-phosphate <=> D-Erythrose 4-phosphate + D-Fructose 6-phosphate (R08575, EC 2.2.1.2). Catalysed by transaldolase: GM3709_844.
  D-Fructose 6-phosphate <=> D-Fructose 1,6-bisphosphate. D-Fructose 1,6-bisphosphate + H2O <=> D-Fructose 6-phosphate + Orthophosphate (R00762, EC 3.1.3.11). Catalysed by fructose-1,6-bisphosphatase I: GM3709_1607; fructose-1,6-bisphosphatase II / sedoheptulose-1,7-bisphosphatase: GM3709_3557.
  D-Fructose 6-phosphate <=> D-Fructose 1,6-bisphosphate. Diphosphate + D-Fructose 6-phosphate <=> Orthophosphate + D-Fructose 1,6-bisphosphate (R00764, EC 2.7.1.90). Catalysed by ATP-dependent phosphofructokinase / diphosphate-dependent phosphofructokinase: GM3709_968.
  2-Oxoadipate <=> Glutaryl-CoA. 2-Oxoadipate + CoA + NAD+ <=> Glutaryl-CoA + CO2 + NADH + H+ (R01933, EC 1.2.1.-). Catalysed by dihydrolipoyl dehydrogenase: GM3709_2122.
  Indole <=> L-Tryptophan. L-Serine + Indole <=> L-Tryptophan + H2O (R00674, EC 4.2.1.20). Catalysed by tryptophan synthase alpha chain: GM3709_1846; tryptophan synthase beta chain: GM3709_474.
  S-Adenosyl-L-methionine <=> S-Adenosylmethioninamine. S-Adenosyl-L-methionine + H+ <=> S-Adenosylmethioninamine + CO2 (R00178, EC 4.1.1.50). Catalysed by S-adenosylmethionine decarboxylase: GM3709_3274.
  L-Arginine <=> Agmatine. L-Arginine <=> Agmatine + CO2 (R00566, EC 4.1.1.19). Catalysed by arginine decarboxylase: GM3709_356.
  Agmatine <=> Putrescine. Agmatine + H2O <=> Putrescine + Urea (R01157, EC 3.5.3.11). Catalysed by agmatinase: GM3709_739.
  N1-(3-Aminopropyl)agmatine <=> Spermidine. N1-(3-Aminopropyl)agmatine + H2O <=> Spermidine + Urea (R10347, EC 3.5.3.24). Catalysed by N1-aminopropylagmatine ureohydrolase: GM3709_1637.
  Isocitrate <=> Oxalosuccinate. Isocitrate + NADP+ <=> Oxalosuccinate + NADPH + H+ (R01899, EC 1.1.1.42). Catalysed by isocitrate dehydrogenase: GM3709_2783.
  Oxalosuccinate <=> 2-Oxoglutarate. Oxalosuccinate <=> 2-Oxoglutarate + CO2 (R00268, EC 1.1.1.42). Catalysed by isocitrate dehydrogenase: GM3709_2783.
  (S)-Malate <=> Fumarate. (S)-Malate <=> Fumarate + H2O (R01082, EC 4.2.1.2). Catalysed by fumarate hydratase, class II: GM3709_592.
  D-Glucose 1-phosphate <=> alpha-D-Glucose 6-phosphate (R00959, EC 5.4.2.2). Catalysed by phosphoglucomutase: GM3709_2139.
  alpha-D-Glucose 6-phosphate <=> beta-D-Glucose 6-phosphate (R02739, EC 5.3.1.9). Catalysed by glucose-6-phosphate isomerase: GM3709_2146.
  beta-D-Glucose 6-phosphate <=> D-Glucono-1,5-lactone 6-phosphate. beta-D-Glucose 6-phosphate + NADP+ <=> D-Glucono-1,5-lactone 6-phosphate + NADPH + H+ (R02736, EC 1.1.1.363, 1.1.1.49). Catalysed by glucose-6-phosphate 1-dehydrogenase: GM3709_281.
  D-Glucono-1,5-lactone 6-phosphate <=> 6-Phospho-D-gluconate. D-Glucono-1,5-lactone 6-phosphate + H2O <=> 6-Phospho-D-gluconate (R02035, EC 3.1.1.31). Catalysed by 6-phosphogluconolactonase: GM3709_1897.
  6-Phospho-D-gluconate <=> D-Ribulose 5-phosphate. 6-Phospho-D-gluconate + NADP+ <=> D-Ribulose 5-phosphate + CO2 + NADPH + H+ (R01528, EC 1.1.1.44). Catalysed by 6-phosphogluconate dehydrogenase: GM3709_1142.
  6-Phospho-D-gluconate <=> D-Ribulose 5-phosphate. 6-Phospho-D-gluconate + NAD+ <=> D-Ribulose 5-phosphate + CO2 + NADH + H+ (R10221, EC 1.1.1.343). Catalysed by 6-phosphogluconate dehydrogenase: GM3709_1142.
  beta-D-Glucose 6-phosphate <=> D-Glucono-1,5-lactone 6-phosphate. beta-D-Glucose 6-phosphate + NAD+ <=> D-Glucono-1,5-lactone 6-phosphate + NADH + H+ (R10907, EC 1.1.1.363). Catalysed by glucose-6-phosphate 1-dehydrogenase: GM3709_281.
  alpha-D-Glucose 6-phosphate <=> beta-D-Fructose 6-phosphate (R02740, EC 5.3.1.9). Catalysed by glucose-6-phosphate isomerase: GM3709_2146.
  alpha-D-Glucose 6-phosphate <=> D-Fructose 6-phosphate (R13199, EC 5.3.1.9). Catalysed by glucose-6-phosphate isomerase: GM3709_2146.
  D-Glucose 1-phosphate <=> D-Glucose 6-phosphate (R08639, EC 5.4.2.2). Catalysed by phosphoglucomutase: GM3709_2139.
  D-Glucose 6-phosphate <=> D-Glucose. ATP + D-Glucose <=> ADP + D-Glucose 6-phosphate (R00299, EC 2.7.1.2). Catalysed by glucokinase: GM3709_2768.
  D-Glucose 6-phosphate <=> D-Fructose 6-phosphate (R00771, EC 5.3.1.9). Catalysed by glucose-6-phosphate isomerase: GM3709_2146.
  1D-myo-Inositol 3-phosphate <=> myo-Inositol. 1D-myo-Inositol 3-phosphate + H2O <=> myo-Inositol + Orthophosphate (R01187, EC 3.1.3.25). Catalysed by myo-inositol-1(or 4)-monophosphatase: GM3709_1696, GM3709_55.
  Starch <=> D-Glucose 1-phosphate. Starch + Orthophosphate <=> Amylose + D-Glucose 1-phosphate (R02111, EC 2.4.1.1). Catalysed by glycogen phosphorylase: GM3709_296; 4-alpha-glucanotransferase: GM3709_2983.
  Starch <=> Maltose + Dextrin. Starch <=> Dextrin + Maltose (R02112, EC 3.2.1.133). Catalysed by cyclomaltodextrinase / maltogenic alpha-amylase / neopullulanase: GM3709_2405.
  Maltodextrin <=> Maltose. Maltodextrin + H2O <=> Maltose (R11262, EC 3.2.1.133). Catalysed by cyclomaltodextrinase / maltogenic alpha-amylase / neopullulanase: GM3709_2405.
  Succinate <=> Succinyl-CoA. ATP + Succinate + CoA <=> ADP + Orthophosphate + Succinyl-CoA (R00405, EC 6.2.1.5). Catalysed by succinyl-CoA synthetase alpha subunit: GM3709_2736; succinyl-CoA synthetase beta subunit: GM3709_1161.
  Succinate <=> Fumarate. Quinone + Succinate <=> Hydroquinone + Fumarate (R02164, EC 1.3.5.1). Catalysed by succinate dehydrogenase flavoprotein subunit: GM3709_2377; succinate dehydrogenase iron-sulfur subunit: GM3709_3665; succinate dehydrogenase cytochrome b subunit: GM3709_1230.
  gamma-Carotene <=> Chlorobactene. gamma-Carotene + 2 Acceptor <=> Chlorobactene + 2 Reduced acceptor (R07541, EC 1.3.99.39). Catalysed by carotenoid phi-ring synthase / carotenoid chi-ring synthase: GM3709_215.
  (2'S)-Deoxymyxol 2'-alpha-L-fucoside <=> (3R,2'S)-Myxol 2'-alpha-L-fucoside (R07556, EC 1.14.13.-). Catalysed by beta-carotene hydroxylase: GM3709_536.
  (3R,2'S)-Myxol 2'-alpha-L-fucoside <=> (3S,2'S)-4-Ketomyxol 2'-alpha-L-fucoside. (3R,2'S)-Myxol 2'-alpha-L-fucoside + 2 Reduced acceptor + 2 Oxygen <=> (3S,2'S)-4-Ketomyxol 2'-alpha-L-fucoside + 2 Acceptor + 3 H2O (R07557, EC 1.14.99.64). Catalysed by beta-carotene/zeaxanthin 4-ketolase: GM3709_2452.
  Geranyl diphosphate <=> all-trans-Nonaprenyl diphosphate. Geranyl diphosphate + 7 Isopentenyl diphosphate <=> all-trans-Nonaprenyl diphosphate + 7 Diphosphate (R09250, EC 2.5.1.84). Catalysed by all-trans-nonaprenyl-diphosphate synthase: GM3709_1768.
  Links Echinenone and 3'-Hydroxyechinenone. Echinenone + 2 Reduced ferredoxin + H+ + Oxygen <=> 3'-Hydroxyechinenone + 2 Oxidized ferredoxin + H2O (R07561, EC 1.14.13.-). Catalysed by beta-carotene hydroxylase: GM3709_536.
  Links 3'-Hydroxyechinenone and Phoenicoxanthin. 3'-Hydroxyechinenone + 2 Reduced acceptor + 2 Oxygen <=> Phoenicoxanthin + 2 Acceptor + 3 H2O (R07566, EC 1.14.99.64). Catalysed by beta-carotene/zeaxanthin 4-ketolase: GM3709_2452.
  Adonixanthin <=> Astaxanthin. Adonixanthin + 2 Reduced acceptor + 2 Oxygen <=> Astaxanthin + 2 Acceptor + 3 H2O (R07573, EC 1.14.99.64). Catalysed by beta-carotene/zeaxanthin 4-ketolase: GM3709_2452.
  3-Hydroxyechinenone <=> Phoenicoxanthin. 3-Hydroxyechinenone + 2 Reduced acceptor + 2 Oxygen <=> Phoenicoxanthin + 2 Acceptor + 3 H2O (R07567, EC 1.14.99.63). Catalysed by beta-carotene/zeaxanthin 4-ketolase: GM3709_2452.
  Zeaxanthin <=> Adonixanthin. Zeaxanthin + 2 Reduced acceptor + 2 Oxygen <=> Adonixanthin + 2 Acceptor + 3 H2O (R07571, EC 1.14.99.64). Catalysed by beta-carotene/zeaxanthin 4-ketolase: GM3709_2452.
  Links beta-Cryptoxanthin and 3'-Hydroxyechinenone. beta-Cryptoxanthin + 2 Reduced acceptor + 2 Oxygen <=> 3'-Hydroxyechinenone + 2 Acceptor + 3 H2O (R07564, EC 1.14.99.63). Catalysed by beta-carotene/zeaxanthin 4-ketolase: GM3709_2452.
  beta-Cryptoxanthin <=> 3-Hydroxyechinenone. beta-Cryptoxanthin + 2 Reduced acceptor + 2 Oxygen <=> 3-Hydroxyechinenone + 2 Acceptor + 3 H2O (R07565, EC 1.14.99.64). Catalysed by beta-carotene/zeaxanthin 4-ketolase: GM3709_2452.
  Penicillin <=> Penicilloic acid. Penicillin + H2O <=> Penicilloic acid (R06363, EC 3.5.2.6). Catalysed by beta-lactamase class A: GM3709_1612, GM3709_2121.
  Fe-coproporphyrin III <=> Coproporphyrin III. Fe-coproporphyrin III + 2 H+ <=> Coproporphyrin III + Fe2+ (R11329, EC 4.99.1.9). Catalysed by protoporphyrin/coproporphyrin ferrochelatase: GM3709_616, GM3709_995.
  Aminofructose 6-phosphate <=> Iminoerythrose 4-phosphate. Aminofructose 6-phosphate + D-Ribose 5-phosphate <=> Iminoerythrose 4-phosphate + Sedoheptulose 7-phosphate (R06590, EC 2.2.1.1). Catalysed by transketolase: GM3709_2904.
  AMP <=> ADP. ATP + AMP <=> 2 ADP (R00127, EC 2.7.4.3). Catalysed by adenylate kinase: GM3709_2548, GM3709_3205.
  IMP <=> 1-(5'-Phosphoribosyl)-5-formamido-4-imidazolecarboxamide. IMP + H2O <=> 1-(5'-Phosphoribosyl)-5-formamido-4-imidazolecarboxamide (R01127, EC 3.5.4.10). Catalysed by phosphoribosylaminoimidazolecarboxamide formyltransferase / IMP cyclohydrolase: GM3709_2705.
  IMP <=> Xanthosine 5'-phosphate. IMP + NAD+ + H2O <=> Xanthosine 5'-phosphate + NADH + H+ (R01130, EC 1.1.1.205). Catalysed by IMP dehydrogenase: GM3709_2750.
  Xanthosine 5'-phosphate <=> Xanthosine. Xanthosine 5'-phosphate + H2O <=> Xanthosine + Orthophosphate (R02719, EC 3.1.3.5). Catalysed by 5'/3'-nucleotidase: GM3709_516; 2',3'-cyclic-nucleotide 2'-phosphodiesterase / 3'-nucleotidase / 5'-nucleotidase: GM3709_2910.
  L-Asparagine <=> L-Aspartate. L-Asparagine + H2O <=> L-Aspartate + Ammonia (R00485, EC 3.5.1.1). Catalysed by L-asparaginase: GM3709_375; L-asparaginase / beta-aspartyl-peptidase: GM3709_2869.
  Sulfate <=> Adenylyl sulfate. ATP + Sulfate <=> Diphosphate + Adenylyl sulfate (R00529, EC 2.7.7.4). Catalysed by sulfate adenylyltransferase: GM3709_2809.
  L-Asparagine <=> L-Aspartate. ATP + L-Aspartate + L-Glutamine + H2O <=> AMP + Diphosphate + L-Asparagine + L-Glutamate (R00578, EC 6.3.5.4). Catalysed by asparagine synthase (glutamine-hydrolysing): GM3709_26.
  (S)-Lactate <=> Pyruvate. (S)-Lactate + NAD+ <=> Pyruvate + NADH + H+ (R00703, EC 1.1.1.27). Catalysed by L-lactate dehydrogenase: GM3709_638.
  Ethanol <=> Acetaldehyde. Ethanol + NAD+ <=> Acetaldehyde + NADH + H+ (R00754, EC 1.1.1.1). Catalysed by S-(hydroxymethyl)glutathione dehydrogenase / alcohol dehydrogenase: GM3709_62; acetaldehyde dehydrogenase / alcohol dehydrogenase: GM3709_1211.
  5-Phosphoribosylamine <=> 5-Phospho-alpha-D-ribose 1-diphosphate. 5-Phosphoribosylamine + Diphosphate + L-Glutamate <=> L-Glutamine + 5-Phospho-alpha-D-ribose 1-diphosphate + H2O (R01072, EC 2.4.2.14). Catalysed by amidophosphoribosyltransferase: GM3709_3623.
  L-Leucine <=> 4-Methyl-2-oxopentanoate. L-Leucine + 2-Oxoglutarate <=> 4-Methyl-2-oxopentanoate + L-Glutamate (R01090, EC 2.6.1.42). Catalysed by branched-chain amino acid aminotransferase: GM3709_1769.
  beta-D-Glucose <=> beta-D-Glucose 6-phosphate. ATP + beta-D-Glucose <=> ADP + beta-D-Glucose 6-phosphate (R01600, EC 2.7.1.2). Catalysed by glucokinase: GM3709_2768.
  alpha-D-Glucose <=> alpha-D-Glucose 6-phosphate. ATP + alpha-D-Glucose <=> ADP + alpha-D-Glucose 6-phosphate (R01786, EC 2.7.1.2). Catalysed by glucokinase: GM3709_2768.
  N-Acetylornithine <=> N-Acetyl-L-glutamate 5-semialdehyde. N-Acetylornithine + 2-Oxoglutarate <=> N-Acetyl-L-glutamate 5-semialdehyde + L-Glutamate (R02283, EC 2.6.1.11). Catalysed by acetylornithine/N-succinyldiaminopimelate aminotransferase: GM3709_2833.
  Bilirubin <=> Biliverdin. Bilirubin + NAD+ <=> Biliverdin + NADH + H+ (R02391, EC 1.3.1.24). Catalysed by biliverdin reductase: GM3709_2746.
  Bilirubin <=> Biliverdin. Bilirubin + NADP+ <=> Biliverdin + NADPH + H+ (R02393, EC 1.3.1.24). Catalysed by biliverdin reductase: GM3709_2746.
  Prunasin <=> Mandelonitrile. Prunasin + H2O <=> Mandelonitrile + D-Glucose (R02558, EC 3.2.1.21). Catalysed by beta-glucosidase: GM3709_502.
  Prunasin <=> Amygdalin. Prunasin + D-Glucose <=> Amygdalin + H2O (R02985, EC 3.2.1.21). Catalysed by beta-glucosidase: GM3709_502.
  5-Phosphoribosylamine <=> 5'-Phosphoribosylglycinamide. ATP + 5-Phosphoribosylamine + Glycine <=> ADP + Orthophosphate + 5'-Phosphoribosylglycinamide (R04144, EC 6.3.4.13). Catalysed by phosphoribosylamine---glycine ligase: GM3709_2620.
  5'-Phosphoribosylglycinamide <=> 5'-Phosphoribosyl-N-formylglycinamide. 10-Formyltetrahydrofolate + 5'-Phosphoribosylglycinamide <=> Tetrahydrofolate + 5'-Phosphoribosyl-N-formylglycinamide (R04325, EC 2.1.2.2). Catalysed by phosphoribosylglycinamide formyltransferase 1: GM3709_3364.
  5'-Phosphoribosyl-N-formylglycinamide <=> 2-(Formamido)-N1-(5'-phosphoribosyl)acetamidine. ATP + 5'-Phosphoribosyl-N-formylglycinamide + L-Glutamine + H2O <=> ADP + Orthophosphate + 2-(Formamido)-N1-(5'-phosphoribosyl)acetamidine + L-Glutamate (R04463, EC 6.3.5.3). Catalysed by phosphoribosylformylglycinamidine synthase subunit PurS: GM3709_2081; phosphoribosylformylglycinamidine synthase subunit PurQ / glutaminase: GM3709_2082; phosphoribosylformylglycinamidine synthase subunit PurL: GM3709_2730.
  2-(Formamido)-N1-(5'-phosphoribosyl)acetamidine <=> Aminoimidazole ribotide. ATP + 2-(Formamido)-N1-(5'-phosphoribosyl)acetamidine <=> ADP + Orthophosphate + Aminoimidazole ribotide (R04208, EC 6.3.3.1). Catalysed by phosphoribosylformylglycinamidine cyclo-ligase: GM3709_1348.
  Aminoimidazole ribotide <=> 5-Carboxyamino-1-(5-phospho-D-ribosyl)imidazole. ATP + Aminoimidazole ribotide + HCO3- <=> ADP + Orthophosphate + 5-Carboxyamino-1-(5-phospho-D-ribosyl)imidazole (R07404, EC 6.3.4.18). Catalysed by 5-(carboxyamino)imidazole ribonucleotide synthase: GM3709_361.
  5-Carboxyamino-1-(5-phospho-D-ribosyl)imidazole <=> 1-(5-Phospho-D-ribosyl)-5-amino-4-imidazolecarboxylate (R07405, EC 5.4.99.18). Catalysed by 5-(carboxyamino)imidazole ribonucleotide mutase: GM3709_3151.
  1-(5-Phospho-D-ribosyl)-5-amino-4-imidazolecarboxylate <=> 1-(5'-Phosphoribosyl)-5-amino-4-(N-succinocarboxamide)-imidazole. ATP + 1-(5-Phospho-D-ribosyl)-5-amino-4-imidazolecarboxylate + L-Aspartate <=> ADP + Orthophosphate + 1-(5'-Phosphoribosyl)-5-amino-4-(N-succinocarboxamide)-imidazole (R04591, EC 6.3.2.6). Catalysed by phosphoribosylaminoimidazole-succinocarboxamide synthase: GM3709_1679.
  1-(5'-Phosphoribosyl)-5-amino-4-(N-succinocarboxamide)-imidazole <=> 1-(5'-Phosphoribosyl)-5-amino-4-imidazolecarboxamide. 1-(5'-Phosphoribosyl)-5-amino-4-(N-succinocarboxamide)-imidazole <=> Fumarate + 1-(5'-Phosphoribosyl)-5-amino-4-imidazolecarboxamide (R04559, EC 4.3.2.2). Catalysed by adenylosuccinate lyase: GM3709_206.
  1-(5'-Phosphoribosyl)-5-amino-4-imidazolecarboxamide <=> 1-(5'-Phosphoribosyl)-5-formamido-4-imidazolecarboxamide. 10-Formyltetrahydrofolate + 1-(5'-Phosphoribosyl)-5-amino-4-imidazolecarboxamide <=> Tetrahydrofolate + 1-(5'-Phosphoribosyl)-5-formamido-4-imidazolecarboxamide (R04560, EC 2.1.2.3). Catalysed by phosphoribosylaminoimidazolecarboxamide formyltransferase / IMP cyclohydrolase: GM3709_2705.
  Chlorophyllide <=> Protochlorophyllide. Chlorophyllide + NADP+ <=> Protochlorophyllide + NADPH + H+ (R03845, EC 1.3.1.33). Catalysed by protochlorophyllide reductase: GM3709_109.
  Chlorophyllide <=> Protochlorophyllide. Chlorophyllide + Oxidized ferredoxin + 2 ADP + 2 Orthophosphate <=> Protochlorophyllide + Reduced ferredoxin + 2 ATP + 2 H2O (R06282, EC 1.3.7.7). Catalysed by light-independent protochlorophyllide reductase subunit L: GM3709_740; light-independent protochlorophyllide reductase subunit N: GM3709_742; light-independent protochlorophyllide reductase subunit B: GM3709_1314.
  Chlorophyllide <=> Chlorophyll a. Chlorophyllide + Phytyl diphosphate <=> Chlorophyll a + Diphosphate (R06284, EC 2.5.1.62). Catalysed by chlorophyll/bacteriochlorophyll a synthase: GM3709_3670.
  Chlorophyllide b <=> Chlorophyll b. Chlorophyllide b + Phytyl diphosphate <=> Chlorophyll b + Diphosphate (R09067, EC 2.5.1.62). Catalysed by chlorophyll/bacteriochlorophyll a synthase: GM3709_3670.
  Bacteriochlorophyllide a <=> Geranylgeranyl bacteriochlorophyllide a. Geranylgeranyl diphosphate + Bacteriochlorophyllide a <=> Geranylgeranyl bacteriochlorophyllide a + Diphosphate (R11514, EC 2.5.1.133). Catalysed by chlorophyll/bacteriochlorophyll a synthase: GM3709_3670.
  Divinyl chlorophyllide a <=> Divinylprotochlorophyllide. Divinyl chlorophyllide a + NADP+ <=> Divinylprotochlorophyllide + NADPH + H+ (R06286, EC 1.3.1.33). Catalysed by protochlorophyllide reductase: GM3709_109.
  Diplopterol <=> Squalene. Squalene + H2O <=> Diplopterol (R07323, EC 4.2.1.129). Catalysed by squalene-hopene/tetraprenyl-beta-curcumene cyclase: GM3709_1659.
  Bacteriochlorophyll a <=> Geranylgeranyl bacteriochlorophyllide a. Bacteriochlorophyll a + 3 NADP+ <=> Geranylgeranyl bacteriochlorophyllide a + 3 NADPH + 3 H+ (R11226, EC 1.3.1.111). Catalysed by geranylgeranyl diphosphate/geranylgeranyl-bacteriochlorophyllide a reductase: GM3709_1900.
  D-Fructose <=> D-Fructose 6-phosphate. ATP + D-Fructose <=> ADP + D-Fructose 6-phosphate (R00760, EC 2.7.1.4). Catalysed by fructokinase: GM3709_2446.
  UDP-glucose <=> Sucrose 6'-phosphate. UDP-glucose + D-Fructose 6-phosphate <=> UDP + Sucrose 6'-phosphate (R00766, EC 2.4.1.14). Catalysed by sucrose-phosphate synthase: GM3709_1827.
  Links UDP-glucose and UDP-6-sulfoquinovose. UDP-glucose + Sulfite <=> UDP-6-sulfoquinovose + H2O (R05775, EC 3.13.1.1). Catalysed by UDP-sulfoquinovose synthase: GM3709_370.
  Prephytoene diphosphate <=> all-trans-Phytoene + Diphosphate (R07270, EC 2.5.1.32). Catalysed by 15-cis-phytoene synthase: GM3709_530.
  Enzyme N6-(dihydrolipoyl)lysine + NAD+ <=> Enzyme N6-(lipoyl)lysine + NADH + H+ (R07618, EC 1.8.1.4). Catalysed by dihydrolipoyl dehydrogenase: GM3709_2122.

[Other genes on the map]
  GM3709_1523: phosphate:acyl-ACP acyltransferase PlsX [K03621; EC 2.3.1.274]

[Modules complete in this genome]
  Lysine biosynthesis, DAP aminotransferase pathway, aspartate => lysine (M00527)
  Valine/isoleucine biosynthesis, pyruvate => valine / 2-oxobutanoate => isoleucine (M00019)
  Cysteine biosynthesis, serine => cysteine (M00021)
  Tryptophan biosynthesis, chorismate => tryptophan (M00023)
  C10-C20 isoprenoid biosynthesis, bacteria (M00364)
  Threonine biosynthesis, aspartate => homoserine => threonine (M00018)
  Heme biosynthesis, plants and bacteria, glutamate => heme (M00121)
  C5 isoprenoid biosynthesis, non-mevalonate pathway (M00096)
  Lycopene biosynthesis, geranylgeranyl-PP => lycopene (M00097)
  Leucine biosynthesis, 2-oxoisovalerate => 2-oxoisocaproate (M00432)
  dTDP-L-Rha biosynthesis, Glc-1P => dTDP-L-Rha (M00793)
  Ornithine-ammonia cycle (M00978)
  Zeaxanthin biosynthesis, lycopene => beta-carotene => zeaxanthin (M01045)
